One subsystem of filtered-Reactions.tbl (DriesClose/Validation-PaRMMoSaHN), a genome-scale metabolic model of an organism or community that the file does not name: 8 reactions and 6 genes.

1. Acetyl-CoA:acetyl-CoA C-acetyltransferase, EC 2.3.1.16, 2.3.1.9
   2 Acetyl-CoA <-> CoA + Acetoacetyl-CoA  (cytosol)
   Genes: KDHFCO_04870

2. acetyl-CoA:acetoacetyl-CoA C-acetyltransferase (thioester-hydrolysing, carboxymethyl-forming), EC 2.3.3.10, 4.1.3.5
   H2O + Acetyl-CoA + Acetoacetyl-CoA -> H+ + CoA + HMG-CoA  (cytosol)
   Genes: KDHFCO_04865

3. (R)-Mevalonate:NADP+ oxidoreductase (CoA acylating), EC 1.1.1.34
   2 H+ + 2 NADPH + HMG-CoA -> 2 NADP + CoA + Mevalonic acid  (cytosol)
   Genes: KDHFCO_04875

4. ATP:(R)-mevalonate 5-phosphotransferase, EC 2.7.1.36
   ATP + Mevalonic acid -> H+ + ADP + 5-phosphomevalonate  (cytosol)
   Genes: KDHFCO_02220

5. ATP:(R)-5-diphosphomevalonate carboxy-lyase (adding ATP; isopentenyl-diphosphate-forming), EC 4.1.1.33
   ATP + 5-diphosphomevalonate -> Phosphate + CO2 + ADP + Isopentenyldiphosphate  (cytosol)
   Genes: KDHFCO_02225

6. Isopentenyl-diphosphate delta3-delta2-isomerase, EC 5.3.3.2
   Isopentenyldiphosphate <-> DMAPP  (cytosol)
   Genes: KDHFCO_02235

7. butanoyl-CoA:acetyl-CoA C-butanoyltransferase, EC 2.3.1.9, 2.3.1.16
   Acetyl-CoA + Butyryl-CoA <-> CoA + 3-Oxohexanoyl-CoA  (cytosol)
   Genes: KDHFCO_04870

8. Isopentenyl phosphate isomerase, EC 5.3.3.2
   Isopentenyl phosphate <-> DMAP  (cytosol)
   Genes: KDHFCO_02235

Genes: KDHFCO_04870, KDHFCO_02225, KDHFCO_02235, KDHFCO_04865, KDHFCO_04875, KDHFCO_02220

Subsystem: mevalonate pathway I